One subsystem of Path2Models BMID000000140303, a genome-scale metabolic model of Coxiella burnetii (strain RSA 493 / Nine Mile phase I): 1 reaction and 3 genes.
The model assigns no subsystems; reactions are grouped by the KEGG pathway of their KEGG reaction, so a group may be only a fragment of its pathway. Arrows are two-way because the pipeline did not curate directions.

- indole + D-glyceraldehyde 3-phosphate <-> (1S,2R)-1-C-(indol-3-yl)glycerol 3-phosphate(2-) in the intracellular. (1S,2R)-1-C-(indol-3-yl)glycerol 3-phosphate D-glyceraldehyde-3-phosphate-lyase (EC 4.1.2.8, 4.2.1.20), encoded by trpA [CBU_1156] or MetaCyc_GJ7S_1144_MONOMER or MetaCyc_GJ7S_1145_MONOMER.

Subsystem: Benzoxazinoid biosynthesis